Path2Models BMID000000141198: Lysine degradation
Organism: Corynebacterium aurimucosum (strain ATCC 700975 / DSM 44827 / CN-1)
7 reactions and 16 genes.
The model assigns no subsystems; reactions are grouped by the KEGG pathway of their KEGG reaction, so a group may be only a fragment of its pathway. Arrows are two-way because the pipeline did not curate directions.

1. (S)-3-Hydroxybutanoyl-CoA hydro-lyase, EC 4.2.1.-, 4.2.1.116, 4.2.1.17, 4.2.1.55
   H2O + crotonoyl-CoA(4-) <=> (S)-3-hydroxybutanoyl-CoA(4-)  (intracellular)
   Genes: CAURI_RS04585 or CAURI_RS04590 or MetaCyc_GMCS_1020_MONOMER or MetaCyc_GMCS_1021_MONOMER or MetaCyc_GMCS_859_MONOMER or MetaCyc_GMCS_121_MONOMER

2. (S)-3-Hydroxybutanoyl-CoA:NAD+ oxidoreductase, EC 1.1.1.157, 1.1.1.211, 1.1.1.35
   H(+) + NADH(2-) + acetoacetyl-CoA(4-) <=> (S)-3-hydroxybutanoyl-CoA(4-) + NAD(+)  (intracellular)
   Genes: CAURI_RS14185

3. 4-Trimethylammoniobutanal:NAD+ 1-oxidoreductase, EC 1.2.1.3, 1.2.1.47
   H2O + NAD(+) + 4-trimethylammoniobutanal <=> 2 H(+) + NADH(2-) + 4-(trimethylammonio)butanoate  (intracellular)
   Genes: exaC

4. Butanoyl-CoA:(acceptor) 2,3-oxidoreductase, EC 1.3.1.44, 1.3.8.1, 1.3.99.2
   H(+) + NADH(2-) + crotonoyl-CoA(4-) <=> butanoyl-CoA + NAD(+)  (intracellular)
   Genes: CAURI_RS11395

5. Acetyl-CoA:acetyl-CoA C-acetyltransferase, EC 2.3.1.16, 2.3.1.9
   CoA + acetoacetyl-CoA(4-) <=> 2 acetyl-CoA(4-)  (intracellular)
   Genes: CAURI_RS03120 or CAURI_RS04580 or CAURI_RS11390

6. Glutaryl-CoA:(acceptor) 2,3-oxidoreductase (decarboxylating), EC 1.3.8.6, 1.3.99.7
   CO(2) + crotonoyl-CoA(4-) + a reduced electron-transfer flavoprotein <=> Electron-transferring flavoprotein + glutaryl-CoA(5-)  (intracellular)
   Genes: CAURI_RS03110 or CAURI_RS03365 or CAURI_RS04610

7. Glutaryl-CoA:dihydrolipoamide S-succinyltransferase, EC 2.3.1.61
   dihydrolipoylprotein + glutaryl-CoA(5-) <=> CoA + [Dihydrolipoyllysine-residue succinyltransferase] S-glutaryldihydrolipoyllysine  (intracellular)
   Genes: sucB

Genes: CAURI_RS14185, CAURI_RS04585, CAURI_RS04590, MetaCyc_GMCS_1020_MONOMER, MetaCyc_GMCS_1021_MONOMER, MetaCyc_GMCS_859_MONOMER, MetaCyc_GMCS_121_MONOMER, CAURI_RS03120, CAURI_RS04580, CAURI_RS11390, CAURI_RS03110, CAURI_RS03365, CAURI_RS04610, exaC, sucB, CAURI_RS11395